A KEGG organism pathway
Organism: Bifidobacterium longum subsp. infantis ATCC 15697 (JGI) (Prokaryotes > Bacteria > Actinomycetota > Bifidobacterium)
The steps and any description are KEGG's general ones. This genome's genes are matched to them by orthology.

Reactions:
- L-Glutamate => gamma-L-Glutamyl-L-cysteine. ATP + L-Glutamate + L-Cysteine <=> ADP + Orthophosphate + gamma-L-Glutamyl-L-cysteine (R00894, EC 6.3.2.2). Catalysed by glutamate---cysteine ligase: Blon_0617.
- Cys-Gly => Glycine + L-Cysteine. Cys-Gly + H2O <=> L-Cysteine + Glycine (R00899, EC 3.4.11.2). Catalysed by aminopeptidase N: Blon_2032.
- RX + Glutathione => R-S-Glutathione. RX + Glutathione <=> Halide + R-S-Glutathione (R03522, EC 2.5.1.18). Catalysed by glutathione S-transferase: Blon_1213.
- R-S-Cysteinylglycine => S-Substituted L-cysteine + Glycine. R-S-Cysteinylglycine + H2O <=> S-Substituted L-cysteine + Glycine (R04951, EC 3.4.11.2). Catalysed by aminopeptidase N: Blon_2032.
- NADP+ => NADPH. Isocitrate + NADP+ <=> 2-Oxoglutarate + CO2 + NADPH + H+ (R00267, EC 1.1.1.42). Catalysed by isocitrate dehydrogenase: Blon_1051.
- NADP+ => NADPH. 6-Phospho-D-gluconate + NADP+ <=> D-Ribulose 5-phosphate + CO2 + NADPH + H+ (R01528, EC 1.1.1.44). Catalysed by 6-phosphogluconate dehydrogenase: Blon_0207, Blon_0666.
- NADP+ => NADPH. beta-D-Glucose 6-phosphate + NADP+ <=> D-Glucono-1,5-lactone 6-phosphate + NADPH + H+ (R02736, EC 1.1.1.363, 1.1.1.49). Catalysed by glucose-6-phosphate 1-dehydrogenase: Blon_0210.

Name of this pathway: Glutathione metabolism - Bifidobacterium longum subsp. infantis ATCC 15697 (JGI)
KEGG pathway bln00480
Class: Metabolism > Metabolism of other amino acids
